Exchange and demand reactions in Achromobacter xylosoxidans
Subsystem of Achromobacter xylosoxidans GCA_001299015.1 (cristalzucsd/Achromobacter_xylosoxidans), a genome-scale metabolic model of Achromobacter xylosoxidans. It holds 356 reactions.

Boundary reactions, extracellular, both ways: Phosphate; CO2; Iron (Fe3+); H+; Manganese; Succinate; Fe2+; Zinc; Magnesium; Calcium; Nickel; Copper; Selenate; Co2+; H2O; Molybdate; Sulfate; Ammonium; Potassium; Sodium; Chloride; O2; Tungstate; Selenite.

Boundary reactions, extracellular, leaves the system: L-Methionine; L-Methionine Sulfoxide; N-Acetyl-D-glucosamine; Cellobiose; L-Carnitine; Hypoxanthine; L-Isoleucine; Choline; L-Lactate; L-Leucine; D-Gluconate; Nitrate; Ornithine; L-Glutamine; L-Proline; Glycerol; D-Mannose; Adenine; 4-Aminobutanoate; Acetate; 2-Oxoglutarate; L-Alanine; L-Arginine; L-Aspartate; Pyruvate; Thymidine; D-Ribose; L-Tyrosine; Cytidine; Deoxycytidine; Fumarate; D-Sorbitol; L-Glutamate; Guanine; Biotin; Putrescine; Spermidine; Thymine; Xanthosine; D-Glucose; Allantoin; Uracil; L-Valine; Xanthine; Deoxyguanosine; L-Arabinose; D-Fructose; D-Galactose; D-Xylose; Deoxyuridine; Formate; Glycine; Hydrogen; L-Lysine; L-Serine; Thiamin; L-Tryptophan; Deoxyinosine; FMN; Oxidized glutathione; Trimethylamine N-oxide; Acetaldehyde; Melibiose; Sucrose; Trehalose; Hexadecenoate (n-C16:1); D-Lactate; Tetradecenoate (n-C14:1); Hydrogen sulfide; Reduced glutathione; Meso-2,6-Diaminoheptanedioate; N-Acetylneuraminate; AMP; Dihydroxyacetone; L-Fucose; D-Methionine; L-tartrate; Taurine; Maltopentaose; D-Glyceraldehyde; D-Glucuronate; NMN; Urea; D-Fructose 6-phosphate; L-Rhamnose; Tetradecanoate (n-C14:0); Glycolate; D-Glucose 6-phosphate; 2-Dehydro-3-deoxy-D-gluconate; S-Methyl-L-methionine; D-Galactarate; L-Idonate; Indole; 3-hydroxycinnamic acid; Acetoacetate; N-Acetyl-D-mannosamine; D-Galacturonate; Adenosine; Inosine; Glycerol 3-phosphate; Butyrate (n-C4:0); Lactose; Octadecanoate (n-C18:0); Cob(I)alamin; Nicotinate; Deoxyadenosine; D-Serine; D-Glucosamine 6-phosphate; 1,5-Diaminopentane; Octadecenoate (n-C18:1); Cyanate; D-Galactonate; Glycine betaine; Sulfite; L-Ascorbate; Beta-Alanine; Agmatine; Myo-Inositol hexakisphosphate; Phosphonate; Hexanoate (n-C6:0); L-Lyxose; N-Acetylmuramate; Decanoate (n-C10:0); D-Allose; Octanoate (n-C8:0); Gamma-butyrobetaine; L-Xylulose; GDP; GTP; Trimethylamine; D-Fructuronate; Maltotriose; Cobinamide; Aerobactin; Coprogen; Methane; Adenosylcobalamin; Propionate (n-C3:0); Nitric oxide; Flavin adenine dinucleotide oxidized; Methanol; Fe(III)dicitrate; Fe(III)hydroxamate; Ferrichrome; Fe-enterobactin; Generic ferrioxamine-Fe-III; 3 AMP; Guanosine 3 phosphate; 3 UMP; (R)-Glycerate.

Boundary reactions, extracellular, leaves the system: (enterobacterial common antigen)x4 core oligosaccharide lipid A; D-Malate; Mercury charged 2; Protoheme; Methanesulfonate; 2',3'-Cyclic AMP; 2',3'-Cyclic GMP; 2',3'-Cyclic UMP; Sulfoacetate; Butanesulfonate; Ethanesulfonate; Tyramine; IMP; Fe(III)hydoxamate, unloaded; 2,3-diaminopropionate; Cadmium; Enterochelin; Ferrichrome minus Fe(III); Cys Gly; N,N'-diacetylchitobiose; GMP; Hydrogen peroxide; UMP; Pyridoxamine; Fructoselysine; Phosphoethanolamine KDO(2)-lipid (A); Hepta-acylated core oligosaccharide lipid A (E. coli); Ethanolamine; Hexadecanoate (n-C16:0); D-Glucarate; D-Alanine; D-Mannitol; Maltose; (R)-Pantothenate; L-Asparagine; Citrate; L-Malate; D-Glucosamine; Myo-Inositol; L-Phenylalanine; L-Threonine; Uridine; Dodecanoate (n-C12:0); Alpha-D-Ribose 5-phosphate; Glycerol 2-phosphate; Hepta-acylated KDO(2)-lipid (A); CMP; Maltohexaose; Cytosine; Ethanol; Sn-Glycero-3-phosphoethanolamine; Phenylacetaldehyde; L-Histidine; Dimethyl sulfoxide; (S)-Propane-1,2-diol; Phenylpropanoate; N-Acetyl-D-glucosamine 1-phosphate; Galactitol; D-Glucuronate 1-phosphate; L-Threonine O-3-phosphate; Formaldehyde; Pyridoxine; N-Acetyl-D-galactosamine; Sulfur dioxide; Dimethyl sulfide; N-Acetyl-D-galactosamine 1-phosphate; Hydrogen cyanide; Phosphotyrosine; UDP-N-acetyl-D-glucosamine; UDP-N-acetyl-D-galactosamine; UDPglucose; UDPgalactose; UDP-D-glucuronate; 1,4-alpha-D-glucan; O-Phospho-L-serine; Xanthosine 5'-phosphate; DAMP; DIMP C10H12N4O7P; Isethionic acid; Arsenite; Thiocyanate; Ferric 2,3-dihydroxybenzoylserine; Ferroxamine minus Fe(3); Sn-Glycero-3-phosphocholine; Glycerophosphoglycerol; Sn-Glycero-3-phospho-1-inositol; Glycerophosphoserine; Phenethylamine; 3,4-Dihydroxyphenylacetaldehyde; L-Cysteine; Guanosine; Orotate; 2(alpha-D-Mannosyl)-D-glycerate; L-methionine-R-sulfoxide; DGMP; 4-Hydroxyphenylacetaldehyde; 3-(3-hydroxy-phenyl)propionate; D-Mannose 6-phosphate; Thiosulfate; Nitrous oxide; Maltotetraose; D-Alanyl-D-alanine; DTMP; Lipoate; Pyridoxal; D-Glucose 1-phosphate; L-Prolinylglycine; Beta D-Galactose; DUMP; (R)-Propane-1,2-diol; Superoxide anion; Alpha-D-Galactose 1-phosphate; DCMP; 2',3'-Cyclic CMP; 3 CMP; Urate; Shikimate; Coprogen unloaded (no Fe(III)); Silver; D-Cysteine; O-Acetyl-L-serine; Cu+; Aerobactin minus Fe3; Dopamine; D-tartrate; L-Galactonate; L-Homoserine; D-Carnitine; L-alanine-D-glutamate-meso-2,6-diaminoheptanedioate-D-alanine; 5-Dehydro-D-gluconate; L-alanine-D-glutamate-meso-2,6-diaminoheptanedioate; Psicoselysine; N-Acetyl-D-glucosamine(anhydrous)N-Acetylmuramic acid; Propanal; L-alanine-D-glutamate; 5-Methylthio-D-ribose; L-alanine-L-glutamate; Tetracycline; Minocycline; Arbutin; D-Xylonate; (2R,4S)-2-methyl-2,3,3,4-tetrahydroxytetrahydrofuran; Doxorubicin; 2,3-Dihydroxypropane-1-sulfonate; Cesium ion; Fusidic acid; Methylphosphonic acid; Chloramphenicol; Novobiocin; 2 Deoxy D glucose.

Boundary reactions, extracellular, leaves the system: Sulphoquinovose; 4-aminobenzoyl-glutamate; Rifampin; 1-O-methyl-Beta-D-glucuronate; Quinate; 3-Hydroxypropanoate; 2-Oxobutanoate; Glyoxylate; Glycogen; Gamma-glutamyl-gamma aminobutyric acid; 4-Hydroxybenzoate; Oxalate; N-Acetyl-L-glutamate; D-Glutamate; L-Citrulline; Hydroxylamine; Gly asp L; Gly glu L; L alanylglycine; Gly pro L; Ala L asp L; Ala Gln; Ala L glu L; Ala His; Ala Leu; Ala L Thr L; Gly asn L; Gly Gln; Gly Met; Met L ala L.

Boundary reactions, cytoplasm, leaves the system: Uracil.

Boundary reactions, extracellular, closed by default: Nitrite.